One subsystem of blankName (saracardoso/Metabolic_Models), a genome-scale metabolic model of Homo sapiens: 6 reactions and 3 genes.

- H2O + thiamin-PP => H+ + Pi + thiamin-P in the mitochondria. MAR08744, encoded by NTPCR.
- ATP + thiamin => AMP + H+ + thiamin-PP in the cytosol. MAR04204 (EC 2.7.6.2), encoded by TPK1.
- ATP + thiamin-PP => ADP + thiamin-PPP in the cytosol. MAR04206 (EC 2.7.6.2), encoded by TPK1.
- H2O + thiamin-PPP => H+ + Pi + thiamin-PP in the cytosol. MAR04207 (EC 3.6.1.28), encoded by THTPA. Closed in the default model.
- H2O + thiamin-PP => H+ + Pi + thiamin-P in the cytosol. MAR04208 (EC 3.6.1.15), encoded by NTPCR.
- H2O + thiamin-P => Pi + thiamin in the cytosol. MAR08748, no gene assigned. Closed in the default model.

Subsystem: Thiamine metabolism